Methionine Metabolism in Pantoea dispersa
Subsystem of Pantoea.dispersa_24_model (LanCong07/maize), a genome-scale metabolic model of Pantoea dispersa. It holds 4 reactions and 1 gene.
The model file names no subsystems; reactions are grouped by the subsystem or pathway that their identifiers have in BiGG, VMH, KEGG or MetaCyc, so a group may be only a fragment of its pathway.

- S-Adenosyl-L-homocysteine + H2O <-> Adenosine + L-Homocysteine in the cytosol. Adenosylhomocysteinase (EC 3.3.1.1), no gene assigned.
- 5-Methyltetrahydrofolate + L-Homocysteine -> H+ + L-Methionine + 5,6,7,8-Tetrahydrofolate in the cytosol. Methionine synthase (EC 2.1.1.13), encoded by bin2_fa_14.
- ATP + H2O + L-Methionine -> S-Adenosyl-L-methionine + Phosphate + Diphosphate in the cytosol. Methionine adenosyltransferase (EC 2.5.1.6), no gene assigned.
- L-Cystathionine + H2O -> L-Homocysteine + Ammonium + Pyruvate in the cytosol. Cystathionine b-lyase (EC 4.4.1.8), no gene assigned.